A KEGG organism pathway
Organism: Pseudomonas aeruginosa B136-33 (Prokaryotes > Bacteria > other Gammaproteobacteria > Pseudomonas)
Derived from the reference map by orthology, which does not show that the pathway is active here.

Reaction sequence 1:
(1) ADP => dADP. dADP + Thioredoxin disulfide + H2O <=> Thioredoxin + ADP (R02017, EC 1.17.4.1). Catalysed by ribonucleoside-diphosphate reductase alpha chain: G655_19470, G655_28895; ribonucleoside-diphosphate reductase beta chain: G655_19475.
(2) dADP <=> dATP. ATP + dADP <=> ADP + dATP (R01137, EC 2.7.4.6). Catalysed by nucleoside-diphosphate kinase: ndk (G655_05670).
(3) New starting compound: GDP => dGDP. dGDP + Thioredoxin disulfide + H2O <=> GDP + Thioredoxin (R02019, EC 1.17.4.1). Catalysed by ribonucleoside-diphosphate reductase alpha chain: G655_19470, G655_28895; ribonucleoside-diphosphate reductase beta chain: G655_19475.
(4) dGDP <=> dGTP. ATP + dGDP <=> ADP + dGTP (R01857, EC 2.7.4.6). Catalysed by nucleoside-diphosphate kinase: ndk.
(5) New starting compound: CDP => dCDP. dCDP + Thioredoxin disulfide + H2O <=> Thioredoxin + CDP (R02024, EC 1.17.4.1). Catalysed by ribonucleoside-diphosphate reductase alpha chain: G655_19470, G655_28895; ribonucleoside-diphosphate reductase beta chain: G655_19475.
(6) dCDP <=> dCTP. ATP + dCDP <=> ADP + dCTP (R02326, EC 2.7.4.6). Catalysed by nucleoside-diphosphate kinase: ndk.
(7) New starting compound: UDP <=> dUDP. dUDP + Thioredoxin disulfide + H2O <=> Thioredoxin + UDP (R02018, EC 1.17.4.1). Catalysed by ribonucleoside-diphosphate reductase alpha chain: G655_19470, G655_28895; ribonucleoside-diphosphate reductase beta chain: G655_19475.
(8) dUDP <=> dUTP. ATP + dUDP <=> ADP + dUTP (R02331, EC 2.7.4.6). Catalysed by nucleoside-diphosphate kinase: ndk.

Reaction sequence 2:
(1) UDP <=> dUDP. Reaction R02018 (G655_19470, G655_28895, G655_19475), as in step 7 of reaction sequence 1.
(2) dUDP <=> dUTP. Reaction R02331 (ndk), as in step 8 of reaction sequence 1.
(3) dUTP => dUMP. dUTP + H2O <=> dUMP + Diphosphate (R02100, EC 3.6.1.23). Catalysed by dUTP diphosphatase: dut (G655_28005).
(4) dUMP => dTMP. dUMP + 5,10-Methylenetetrahydrofolate <=> Dihydrofolate + dTMP (R02101, EC 2.1.1.45). Catalysed by thymidylate synthase: thyA (G655_01735).
(5) dTMP => dTDP. ATP + dTMP <=> ADP + dTDP (R02094, EC 2.7.4.9). Catalysed by dTMP kinase: tmk (G655_09980).
(6) dTDP <=> dTTP. ATP + dTDP <=> ADP + dTTP (R02093, EC 2.7.4.6). Catalysed by nucleoside-diphosphate kinase: ndk.

Reaction sequence 3:
(1) IMP => Xanthosine 5'-phosphate. IMP + NAD+ + H2O <=> Xanthosine 5'-phosphate + NADH + H+ (R01130, EC 1.1.1.205). Catalysed by IMP dehydrogenase: G655_05860.
(2) Xanthosine 5'-phosphate => GMP. ATP + Xanthosine 5'-phosphate + Ammonia <=> AMP + Diphosphate + GMP (R01230, EC 6.3.5.2). Catalysed by GMP synthase (glutamine-hydrolysing): guaA (G655_05865). Alternatively: ATP + Xanthosine 5'-phosphate + L-Glutamine + H2O <=> AMP + Diphosphate + GMP + L-Glutamate (R01231, EC 6.3.5.2). Catalysed by GMP synthase (glutamine-hydrolysing): guaA.
(3) GMP <=> GDP. ATP + GMP <=> ADP + GDP (R00332, EC 2.7.4.8). Catalysed by guanylate kinase: gmk (G655_28080).
(4) GDP <=> GTP. ATP + GDP <=> ADP + GTP (R00330, EC 2.7.4.6). Catalysed by nucleoside-diphosphate kinase: ndk.

Reaction sequence 4:
(1) UMP <=> UDP. ATP + UMP <=> ADP + UDP (R00158, EC 2.7.4.22). Catalysed by uridylate kinase: pyrH (G655_06525).
(2) UDP <=> UTP. ATP + UDP <=> ADP + UTP (R00156, EC 2.7.4.6). Catalysed by nucleoside-diphosphate kinase: ndk.
(3) UTP => CTP. ATP + UTP + Ammonia <=> ADP + Orthophosphate + CTP (R00571, EC 6.3.4.2). Catalysed by CTP synthase: pyrG (G655_06610). Alternatively: ATP + UTP + L-Glutamine + H2O <=> ADP + Orthophosphate + CTP + L-Glutamate (R00573, EC 6.3.4.2). Catalysed by CTP synthase: pyrG.
(4) CTP <=> CDP. ATP + CDP <=> ADP + CTP (R00570, EC 2.7.4.6). Catalysed by nucleoside-diphosphate kinase: ndk.

Reaction sequence 5 (genes listed for only part of it):
(1) AMP => IMP. Reaction R00181. No gene is listed for this step.
(2) IMP => Inosine. IMP + H2O <=> Inosine + Orthophosphate (R01126, EC 3.1.3.5, 3.1.3.-). Catalysed by 5'/3'-nucleotidase: surE (G655_06670); GMP/IMP 5'-nucleotidase: G655_27255.
(3) From the substrate of step 1: AMP => Adenosine. AMP + H2O <=> Adenosine + Orthophosphate (R00183, EC 3.1.3.5). Catalysed by 5'/3'-nucleotidase: surE.
(4) Adenosine => Inosine. Adenosine + H2O <=> Inosine + Ammonia (R01560, EC 3.5.4.4). Catalysed by purine-nucleoside/S-methyl-5'-thioadenosine phosphorylase / adenosine deaminase: G655_17870, G655_23945.
(5) Inosine <=> Hypoxanthine. Inosine + Orthophosphate <=> Hypoxanthine + alpha-D-Ribose 1-phosphate (R01863, EC 2.4.2.1). Catalysed by purine-nucleoside/S-methyl-5'-thioadenosine phosphorylase / adenosine deaminase: G655_17870, G655_23945; purine/pyrimidine-nucleoside phosphorylase: G655_17345.
(6) Hypoxanthine => Xanthine. Hypoxanthine + NAD+ + H2O <=> Xanthine + NADH + H+ (R01768, EC 1.17.1.4). Catalysed by xanthine dehydrogenase YagR molybdenum-binding subunit: G655_15440; xanthine dehydrogenase YagS FAD-binding subunit: G655_15445; xanthine dehydrogenase small subunit: G655_17600; xanthine dehydrogenase large subunit: G655_17605; xanthine dehydrogenase YagT iron-sulfur-binding subunit: G655_15450.
(7) Xanthine => Urate. Xanthine + NAD+ + H2O <=> Urate + NADH + H+ (R02103, EC 1.17.1.4). Catalysed by xanthine dehydrogenase YagR molybdenum-binding subunit: G655_15440; xanthine dehydrogenase YagS FAD-binding subunit: G655_15445; xanthine dehydrogenase small subunit: G655_17600; xanthine dehydrogenase large subunit: G655_17605; xanthine dehydrogenase YagT iron-sulfur-binding subunit: G655_15450.

Reaction sequence 6:
(1) IMP => N6-(1,2-Dicarboxyethyl)-AMP. GTP + IMP + L-Aspartate <=> GDP + Orthophosphate + N6-(1,2-Dicarboxyethyl)-AMP (R01135, EC 6.3.4.4). Catalysed by adenylosuccinate synthase: G655_26035.
(2) N6-(1,2-Dicarboxyethyl)-AMP => AMP. N6-(1,2-Dicarboxyethyl)-AMP <=> Fumarate + AMP (R01083, EC 4.3.2.2). Catalysed by adenylosuccinate lyase: G655_11855.
(3) AMP <=> ADP. ATP + AMP <=> 2 ADP (R00127, EC 2.7.4.3). Catalysed by adenylate kinase: adk (G655_06365).
(4) ADP <=> ATP. ATP + NDP <=> ADP + Nucleoside triphosphate (R00331, EC 2.7.4.6). Catalysed by nucleoside-diphosphate kinase: ndk.

Reaction sequence 7:
(1) GMP => Guanosine. GMP + H2O <=> Guanosine + Orthophosphate (R01227, EC 3.1.3.5, 3.1.3.-). Catalysed by 5'/3'-nucleotidase: surE; GMP/IMP 5'-nucleotidase: G655_27255.
(2) Guanosine <=> Guanine. Guanosine + Orthophosphate <=> Guanine + alpha-D-Ribose 1-phosphate (R02147, EC 2.4.2.1). Catalysed by purine-nucleoside/S-methyl-5'-thioadenosine phosphorylase / adenosine deaminase: G655_17870, G655_23945; purine/pyrimidine-nucleoside phosphorylase: G655_17345.
(3) Guanine => Xanthine. Guanine + H2O <=> Xanthine + Ammonia (R01676, EC 3.5.4.3). Catalysed by guanine deaminase: G655_00680, G655_12535, G655_17615.
(4) Xanthine => Urate. Reaction R02103 (G655_15440, G655_15445, G655_17600, G655_17605, G655_15450), as in step 7 of reaction sequence 5.

Further reactions:
  AMP => Adenine. AMP + H2O <=> Adenine + D-Ribose 5-phosphate (R00182, EC 3.2.2.4). Catalysed by AMP nucleosidase: G655_04825; pyrimidine/purine-5'-nucleotide nucleosidase: G655_04125.
  Adenine <=> AMP. AMP + Diphosphate <=> Adenine + 5-Phospho-alpha-D-ribose 1-diphosphate (R00190, EC 2.4.2.7). Catalysed by adenine phosphoribosyltransferase: G655_17505.
  Adenine => Hypoxanthine. Adenine + H2O <=> Hypoxanthine + Ammonia (R01244, EC 3.5.4.2). Catalysed by adenine deaminase: G655_00750.
  Hypoxanthine => IMP. IMP + Diphosphate <=> Hypoxanthine + 5-Phospho-alpha-D-ribose 1-diphosphate (R01132, EC 2.4.2.8). Catalysed by hypoxanthine phosphoribosyltransferase: G655_24505.
  dGTP => Deoxyguanosine. dGTP + H2O <=> Deoxyguanosine + Triphosphate (R01856, EC 3.1.5.1). Catalysed by dGTPase: G655_09570, dgt (G655_19620).
  dGMP => Deoxyguanosine. dGMP + H2O <=> Deoxyguanosine + Orthophosphate (R01968, EC 3.1.3.5). Catalysed by 5'/3'-nucleotidase: surE.
  Guanine => GMP. GMP + Diphosphate <=> Guanine + 5-Phospho-alpha-D-ribose 1-diphosphate (R01229, EC 2.4.2.22, 2.4.2.8). Catalysed by hypoxanthine phosphoribosyltransferase: G655_24505; xanthine phosphoribosyltransferase: G655_27890.
  dGMP <=> dGDP. ATP + dGMP <=> ADP + dGDP (R02090, EC 2.7.4.8). Catalysed by guanylate kinase: gmk.
  CMP => Cytosine. CMP + H2O <=> Cytosine + D-Ribose 5-phosphate (R00510, EC 3.2.2.10). Catalysed by pyrimidine/purine-5'-nucleotide nucleosidase: G655_04125.
  Cytosine => Uracil. Cytosine + H2O <=> Uracil + Ammonia (R00974, EC 3.5.4.1). Catalysed by cytosine/creatinine deaminase: G655_02225.
  Uracil => UMP. UMP + Diphosphate <=> Uracil + 5-Phospho-alpha-D-ribose 1-diphosphate (R00966, EC 2.4.2.9). Catalysed by uracil phosphoribosyltransferase: upp (G655_24510); pyrimidine operon attenuation protein / uracil phosphoribosyltransferase: G655_02055.
  UMP => Uridine. UMP + H2O <=> Uridine + Orthophosphate (R00963, EC 3.1.3.5). Catalysed by 5'/3'-nucleotidase: surE.
  UMP => Uracil. UMP + H2O <=> Uracil + D-Ribose 5-phosphate (R12955, EC 3.2.2.10). Catalysed by pyrimidine/purine-5'-nucleotide nucleosidase: G655_04125.
  Uridine <=> Uracil. Uridine + Orthophosphate <=> Uracil + alpha-D-Ribose 1-phosphate (R01876, EC 2.4.2.2). Catalysed by purine/pyrimidine-nucleoside phosphorylase: G655_17345.
  CMP => Cytidine. CMP + H2O <=> Cytidine + Orthophosphate (R00511, EC 3.1.3.5). Catalysed by 5'/3'-nucleotidase: surE.
  CMP <=> CDP. ATP + CMP <=> ADP + CDP (R00512, EC 2.7.4.25). Catalysed by CMP/dCMP kinase: cmk (G655_09030).
  Cytidine <=> Cytosine. Cytidine + Orthophosphate <=> Cytosine + alpha-D-Ribose 1-phosphate (R02296, EC 2.4.2.2). Catalysed by purine/pyrimidine-nucleoside phosphorylase: G655_17345.
  dUMP => dUDP. ATP + dUMP <=> ADP + dUDP (R02098, EC 2.7.4.9). Catalysed by dTMP kinase: tmk.
  dUMP => Deoxyuridine. dUMP + H2O <=> Deoxyuridine + Orthophosphate (R02102, EC 3.1.3.5). Catalysed by 5'/3'-nucleotidase: surE.
  dCMP => Deoxycytidine. dCMP + H2O <=> Deoxycytidine + Orthophosphate (R01664, EC 3.1.3.5). Catalysed by 5'/3'-nucleotidase: surE.
  dCMP <=> dCDP. ATP + dCMP <=> ADP + dCDP (R01665, EC 2.7.4.25). Catalysed by CMP/dCMP kinase: cmk.
  dCTP => dUTP. dCTP + H2O <=> dUTP + Ammonia (R02325, EC 3.5.4.13). Catalysed by dCTP deaminase: dcd (G655_07315).
  dTMP => Thymidine. dTMP + H2O <=> Thymidine + Orthophosphate (R01569, EC 3.1.3.5). Catalysed by 5'/3'-nucleotidase: surE.
  dTMP => Thymine. dTMP + H2O <=> Thymine + 2-Deoxy-D-ribose 1-phosphate (R12956, EC 3.2.2.10). Catalysed by pyrimidine/purine-5'-nucleotide nucleosidase: G655_04125.
  Thymidine <=> Thymine. Thymidine + Orthophosphate <=> Thymine + 2-Deoxy-D-ribose 1-phosphate (R01570, EC 2.4.2.2). Catalysed by purine/pyrimidine-nucleoside phosphorylase: G655_17345.
  dTTP => dTMP. dTTP + H2O <=> dTMP + Diphosphate (R11323, EC 3.6.1.9, 3.6.1.-). Catalysed by nucleoside triphosphate diphosphatase: mazG (G655_20680); nucleoside triphosphate pyrophosphatase: G655_23025.
  Adenosine <=> Adenine. Adenosine + Orthophosphate <=> Adenine + alpha-D-Ribose 1-phosphate (R01561, EC 2.4.2.1). Catalysed by purine-nucleoside/S-methyl-5'-thioadenosine phosphorylase / adenosine deaminase: G655_17870, G655_23945; purine/pyrimidine-nucleoside phosphorylase: G655_17345.
  Xanthine => Xanthosine 5'-phosphate. Xanthosine 5'-phosphate + Diphosphate <=> Xanthine + 5-Phospho-alpha-D-ribose 1-diphosphate (R02142, EC 2.4.2.22, 2.4.2.8). Catalysed by hypoxanthine phosphoribosyltransferase: G655_24505; xanthine phosphoribosyltransferase: G655_27890.
  Xanthosine 5'-phosphate => Xanthosine. Xanthosine 5'-phosphate + H2O <=> Xanthosine + Orthophosphate (R02719, EC 3.1.3.5). Catalysed by 5'/3'-nucleotidase: surE.
  Xanthosine <=> Xanthine. Xanthosine + Orthophosphate <=> Xanthine + alpha-D-Ribose 1-phosphate (R02297, EC 2.4.2.1). Catalysed by purine/pyrimidine-nucleoside phosphorylase: G655_17345.
  ATP => AMP. ATP + H2O <=> AMP + Diphosphate (R00087, EC 3.6.1.9). Catalysed by nucleoside triphosphate diphosphatase: mazG.
  ATP => dATP. ATP + Formate <=> dATP + CO2 + H2O (R11634, EC 1.1.98.6). Catalysed by ribonucleoside-triphosphate reductase (formate): G655_15505.
  GTP => GMP. GTP + H2O <=> GMP + Diphosphate (R00426, EC 3.6.1.9). Catalysed by nucleoside triphosphate diphosphatase: mazG.
  GTP => dGTP. GTP + Formate <=> dGTP + CO2 + H2O (R11633, EC 1.1.98.6). Catalysed by ribonucleoside-triphosphate reductase (formate): G655_15505.
  UTP => UMP. UTP + H2O <=> UMP + Diphosphate (R00662, EC 3.6.1.9, 3.6.1.-). Catalysed by nucleoside triphosphate diphosphatase: mazG; nucleoside triphosphate pyrophosphatase: G655_23025; UTP pyrophosphatase: G655_02835.
  UTP => dUTP. UTP + Formate <=> dUTP + CO2 + H2O (R11635, EC 1.1.98.6). Catalysed by ribonucleoside-triphosphate reductase (formate): G655_15505.
  CTP => CMP. CTP + H2O <=> CMP + Diphosphate (R00515, EC 3.6.1.9, 3.6.1.-). Catalysed by nucleoside triphosphate diphosphatase: mazG; nucleoside triphosphate pyrophosphatase: G655_23025.
  CTP => dCTP. CTP + Formate <=> dCTP + CO2 + H2O (R11636, EC 1.1.98.6). Catalysed by ribonucleoside-triphosphate reductase (formate): G655_15505.
  XTP => Xanthosine 5'-phosphate. XTP + H2O <=> Xanthosine 5'-phosphate + Diphosphate (R02720, EC 3.6.1.66). Catalysed by XTP/dITP diphosphohydrolase: G655_01970.
  dIDP <=> dITP. ATP + dIDP <=> ADP + dITP (R03530, EC 2.7.4.6). Catalysed by nucleoside-diphosphate kinase: ndk.
  dITP => 2'-Deoxyinosine 5'-phosphate. dITP + H2O <=> 2'-Deoxyinosine 5'-phosphate + Diphosphate (R03531, EC 3.6.1.66). Catalysed by XTP/dITP diphosphohydrolase: G655_01970.
  2'-Deoxyinosine 5'-phosphate => Deoxyinosine. 2'-Deoxyinosine 5'-phosphate + H2O <=> Deoxyinosine + Orthophosphate (R12958, EC 3.1.3.5). Catalysed by 5'/3'-nucleotidase: surE.
  IDP <=> ITP. ATP + IDP <=> ADP + ITP (R00722, EC 2.7.4.6). Catalysed by nucleoside-diphosphate kinase: ndk.
  dAMP <=> dADP. ATP + dAMP <=> ADP + dADP (R01547, EC 2.7.4.3). Catalysed by adenylate kinase: adk.
  dAMP => Deoxyadenosine. dAMP + H2O <=> Deoxyadenosine + Orthophosphate (R02088, EC 3.1.3.5). Catalysed by 5'/3'-nucleotidase: surE.

Name of this pathway: Nucleotide metabolism - Pseudomonas aeruginosa B136-33
KEGG pathway psg01232
Class: Pathway map

Modules complete in this genome:
  Adenine ribonucleotide biosynthesis, IMP => ADP,ATP (M00049)
  Guanine ribonucleotide biosynthesis, IMP => GDP,GTP (M00050)
  Pyrimidine ribonucleotide biosynthesis, UMP => UDP/UTP,CDP/CTP (M00052)
  Deoxyribonucleotide biosynthesis, ADP/GDP/CDP/UDP => dATP/dGTP/dCTP/dUTP (M00053)
  Pyrimidine deoxyribonucleotide biosynthesis, UDP => dTTP (M00938)
  Guanine ribonucleotide degradation, GMP => Urate (M00959)
  Adenine ribonucleotide degradation, AMP => Urate (M00958)
